One subsystem of 2702.333 (emmamglass/bacterialvaginosis_interactions), a genome-scale metabolic model of Gardnerella vaginalis: 4 reactions and 4 genes.
The model file names no subsystems; reactions are grouped by the subsystem or pathway that their identifiers have in BiGG, VMH, KEGG or MetaCyc, so a group may be only a fragment of its pathway.
Identifiers like fsl:EJO69_03760 are KEGG genes, often of other species, which seem to stand in for this genome's matching genes.

- D-Mannose1-phosphate <-> D-mannose-6-phosphate in the cytosol. D-Mannose 6-phosphate 1,6-phosphomutase (EC 5.4.2.8), encoded by fsl:EJO69_03760.
- ATP + D-Fructose <-> ADP + H+ + 6-O-phosphonato-beta-D-fructofuranose in the cytosol. ATP:D-fructose 6-phosphotransferase (EC 2.7.1.1, 2.7.1.4), encoded by gva:HMPREF0424_0462.
- D-Mannitol + Protein N-pros-phosphohistidine <-> 1-O-phosphonato-D-mannitol + Protein histidine in the cytosol. Protein-N(pai)-phosphohistidine:sugar N(pai)-phosphotransferase (EC 2.7.1.69), encoded by dat:HRM2_08670.
- D-fructose-1-phosphate <-> D-Glyceraldehyde + Glycerone-phosphate in the cytosol. D-Fructose 1-phosphate D-glyceraldehyde-3-phosphate-lyase (EC 4.1.2.13), encoded by gva:HMPREF0424_0114.

Subsystem: Fructose and mannose metabolism